Fatty acid elongation in an organism or community that the file does not name
Subsystem of gapfilled_cpd00034_c0 (C-CoMP-STC/GEM-mit1002), a genome-scale metabolic model of an organism or community that the file does not name. It holds 15 reactions and 11 genes.
The model file names no subsystems; reactions are grouped by the subsystem or pathway that their identifiers have in BiGG, VMH, KEGG or MetaCyc, so a group may be only a fragment of its pathway.

1. Hexanoyl-CoA:acetyl-CoA C-acyltransferase, EC 2.3.1.16
   Acetyl-CoA + Hexanoyl-CoA <-> CoA + 3-Oxooctanoyl-CoA  (cytosol)
   Genes: 1682 or 554 or 1247 or 1607

2. (S)-Hydroxydecanoyl-CoA hydro-lyase, EC 4.2.1.17, 4.2.1.74
   (S)-Hydroxydecanoyl-CoA <-> H2O + (2E)-Decenoyl-CoA  (cytosol)
   Genes: 1273 or 555 or 2174 or 1681 or 1248 or 2481

3. (S)-3-Hydroxydodecanoyl-CoA hydro-lyase, EC 4.2.1.17, 4.2.1.74
   (S)-3-Hydroxydodecanoyl-CoA <-> H2O + (2E)-Dodecenoyl-CoA  (cytosol)
   Genes: 1273 or 555 or 2174 or 1681 or 1248 or 2481

4. (S)-3-Hydroxyhexadecanoyl-CoA hydro-lyase, EC 4.2.1.17, 4.2.1.74
   (S)-3-Hydroxyhexadecanoyl-CoA <-> H2O + (2E)-Hexadecenoyl-CoA  (cytosol)
   Genes: 1273 or 555 or 2174 or 1681 or 1248 or 2481

5. Octanoyl-CoA:acetyl-CoA C-acyltransferase, EC 2.3.1.16
   Acetyl-CoA + Octanoyl-CoA <-> CoA + 3-Oxodecanoyl-CoA  (cytosol)
   Genes: 1682 or 554 or 1247 or 1682 or 554 or 1247 or 1607

6. myristoyl-CoA:acetylCoA C-myristoyltransferase, EC 2.3.1.155, 2.3.1.16
   Acetyl-CoA + Myristoyl-CoA <-> CoA + 3-Oxopalmitoyl-CoA  (cytosol)
   Genes: 1682 or 554 or 1247 or 1607

7. (S)-3-Hydroxyhexadecanoyl-CoA:NAD+ oxidoreductase, EC 1.1.1.211, 1.1.1.35
   NAD + (S)-3-Hydroxyhexadecanoyl-CoA <-> NADH + H+ + 3-Oxopalmitoyl-CoA  (cytosol)

8. (S)-Hydroxyoctanoyl-CoA hydro-lyase, EC 4.2.1.17, 4.2.1.74
   (S)-Hydroxyoctanoyl-CoA <-> H2O + (2E)-Octenoyl-CoA  (cytosol)
   Genes: 1273 or 555 or 2174 or 1681 or 1248 or 2481

9. Decanoyl-CoA:acetyl-CoA C-acyltransferase, EC 2.3.1.16
   Acetyl-CoA + Decanoyl-CoA <-> CoA + 3-Oxododecanoyl-CoA  (cytosol)
   Genes: 1682 or 554 or 1247 or 1682 or 554 or 1247 or 1607

10. (S)-Hydroxyhexanoyl-CoA:NAD+ oxidoreductase, EC 1.1.1.211, 1.1.1.35
   NAD + (S)-Hydroxyhexanoyl-CoA <-> NADH + H+ + 3-Oxohexanoyl-CoA  (cytosol)
   Genes: 1681 or 1248 or 555

11. butanoyl-CoA:acetyl-CoA C-butanoyltransferase, EC 2.3.1.16, 2.3.1.9
   Acetyl-CoA + Butyryl-CoA <-> CoA + 3-Oxohexanoyl-CoA  (cytosol)
   Genes: 1682 or 554 or 1247 or 1682 or 1607

12. Palmitoyl-CoA hydrolase, EC 3.1.2.2, 3.1.2.22
   H2O + Palmitoyl-CoA -> CoA + H+ + Palmitate  (cytosol)
   Genes: 1938

13. (S)-3-Hydroxytetradecanoyl-CoA hydro-lyase, EC 4.2.1.17, 4.2.1.74
   (S)-3-Hydroxytetradecanoyl-CoA <-> H2O + (2E)-Tetradecenoyl-CoA  (cytosol)
   Genes: 1273 or 555 or 2174 or 1681 or 1248 or 2481

14. (S)-Hydroxyhexanoyl-CoA hydro-lyase, EC 4.2.1.-, 4.2.1.17, 4.2.1.74
   (S)-Hydroxyhexanoyl-CoA <-> H2O + (2E)-Hexenoyl-CoA  (cytosol)
   Genes: 1273 or 555 or 2174 or 1681 or 1248 or 2481

15. Lauroyl-CoA:acetyl-CoA C-acyltransferase, EC 2.3.1.16
   Acetyl-CoA + Lauroyl-CoA <-> CoA + 3-Oxotetradecanoyl-CoA  (cytosol)
   Genes: 1607 or 1682 or 554 or 1247 or 1682 or 554 or 1247